One subsystem of . (ModelSEED/MicrobiomeNotebooks), a genome-scale metabolic model of Bacteroides cellulosilyticus DSM 14838: 18 reactions and 35 genes.
The model file names no subsystems; reactions are grouped by the subsystem or pathway that their identifiers have in BiGG, VMH, KEGG or MetaCyc, so a group may be only a fragment of its pathway.

1. Carbon-dioxide:ammonia ligase (ADP-forming,carbamate-phosphorylating), EC 6.3.4.16, 6.3.4.16-
   H2O + 2 ATP + CO2 + NH3 => 2 ADP + Phosphate + 3 H+ + Carbamoylphosphate  (cytosol)
   Genes: EHKDKA_20800

2. L-Aspartic acid:oxygen oxidoreductase (deaminating), EC 1.4.3.16, 1.4.3.2
   H2O + O2 + L-Aspartate => NH3 + H2O2 + Oxaloacetate  (cytosol)
   Genes: EHKDKA_05950

3. L-Aspartate:2-oxoglutarate aminotransferase, EC 2.6.1.1
   2-Oxoglutarate + L-Aspartate <=> L-Glutamate + Oxaloacetate  (cytosol)
   Genes: EHKDKA_00860 or EHKDKA_01670 or EHKDKA_04090 or EHKDKA_11030 or EHKDKA_17545 or EHKDKA_20200 or EHKDKA_00860

4. L-Alanine:2-oxoglutarate aminotransferase, EC 2.6.1.2
   2-Oxoglutarate + L-Alanine <=> Pyruvate + L-Glutamate  (cytosol)
   Genes: EHKDKA_17545

5. L-Alanine:NAD+ oxidoreductase (deaminating), EC 1.4.1.1
   H2O + NAD + L-Alanine <=> NADH + NH3 + Pyruvate + H+  (cytosol)
   Genes: EHKDKA_17245

6. L-glutamine:D-fructose-6-phosphate isomerase (deaminating), EC 2.6.1.16
   L-Glutamine + D-fructose-6-phosphate <=> L-Glutamate + D-Glucosamine phosphate  (cytosol)
   Genes: EHKDKA_18025

7. L-Glutamate:NAD+ oxidoreductase (deaminating), EC 1.4.1.2, 1.4.1.3, 1.4.1.4
   H2O + NAD + L-Glutamate <=> NADH + NH3 + 2-Oxoglutarate + H+  (cytosol)
   Genes: EHKDKA_24485 or EHKDKA_24600

8. L-Glutamate:NADP+ oxidoreductase (deaminating), EC 1.4.1.3, 1.4.1.4
   H2O + NADP + L-Glutamate <=> NADPH + NH3 + 2-Oxoglutarate + H+  (cytosol)
   Genes: EHKDKA_24485 or EHKDKA_24600 or EHKDKA_18015 or EHKDKA_02790 or EHKDKA_03190 or EHKDKA_09445 or EHKDKA_18020 or EHKDKA_19875

9. L-Glutamate:NADP+ oxidoreductase (transaminating), EC 1.4.1.13
   NADP + 2 L-Glutamate <=> NADPH + 2-Oxoglutarate + L-Glutamine + H+  (cytosol)
   Genes: EHKDKA_18015 and (EHKDKA_02790 or EHKDKA_03190 or EHKDKA_09445 or EHKDKA_18020 or EHKDKA_19875)

10. L-aspartate:L-glutamine amido-ligase (AMP-forming), EC 6.3.5.4
   H2O + ATP + L-Aspartate + L-Glutamine => PPi + AMP + L-Glutamate + 2 H+ + L-Asparagine  (cytosol)
   Genes: EHKDKA_18010

11. L-Glutamate:ammonia ligase (ADP-forming), EC 6.3.1.2
   ATP + NH3 + L-Glutamate => ADP + Phosphate + L-Glutamine + H+  (cytosol)
   Genes: EHKDKA_12985 or EHKDKA_15050 or EHKDKA_12985 or EHKDKA_17930 or EHKDKA_15050 or EHKDKA_17930

12. L-Glutamine amidohydrolase, EC 3.5.1.2, 3.5.1.38, 6.3.5.4
   H2O + L-Glutamine => NH3 + L-Glutamate  (cytosol)
   Genes: EHKDKA_22210 and (EHKDKA_17230 or EHKDKA_23910) and (EHKDKA_01405 or EHKDKA_18040) and EHKDKA_18035

13. L-glutamate 1-carboxy-lyase (4-aminobutanoate-forming), EC 4.1.1.15
   L-Glutamate + H+ => CO2 + GABA  (cytosol)
   Genes: EHKDKA_17235

14. L-Asparagine amidohydrolase, EC 3.5.1.1, 3.5.1.38
   H2O + L-Asparagine => NH3 + L-Aspartate  (cytosol)
   Genes: EHKDKA_09705 or EHKDKA_17875

15. L-Aspartate:ammonia ligase (AMP-forming), EC 6.3.1.1, 6.3.5.4
   ATP + NH3 + L-Aspartate => PPi + AMP + 2 H+ + L-Asparagine  (cytosol)
   Genes: EHKDKA_25560

16. L-aspartate 4-carboxy-lyase (L-alanine-forming), EC 4.1.1.12
   L-Aspartate + H+ => CO2 + L-Alanine  (cytosol)
   Genes: EHKDKA_22880

17. L-Citrulline:L-aspartate ligase (AMP-forming), EC 6.3.4.5
   ATP + L-Aspartate + Citrulline => PPi + AMP + 2 H+ + L-Argininosuccinate  (cytosol)
   Genes: EHKDKA_02320

18. 2-(Nomega-L-arginino)succinate arginine-lyase (fumarate-forming), EC 4.3.2.1
   L-Argininosuccinate <=> L-Arginine + Fumarate  (cytosol)
   Genes: EHKDKA_02430

Genes: EHKDKA_05950, EHKDKA_18010, EHKDKA_17545, EHKDKA_02430, EHKDKA_25560, EHKDKA_18025, EHKDKA_24485, EHKDKA_24600, EHKDKA_12985, EHKDKA_15050, EHKDKA_17930, EHKDKA_20800, EHKDKA_22210, EHKDKA_17230, EHKDKA_23910, EHKDKA_01405, EHKDKA_18040, EHKDKA_18035, EHKDKA_18015, EHKDKA_02790, EHKDKA_03190, EHKDKA_09445, EHKDKA_18020, EHKDKA_19875, EHKDKA_17245, EHKDKA_00860, EHKDKA_01670, EHKDKA_04090, EHKDKA_11030, EHKDKA_20200, EHKDKA_22880, EHKDKA_17235, EHKDKA_02320, EHKDKA_09705, EHKDKA_17875

Subsystem: Alanine, aspartate and glutamate metabolism